One subsystem of Path2Models BMID000000142287, a genome-scale metabolic model of Xanthomonas citri subsp. citri Aw12879: 20 reactions and 28 genes.
The model assigns no subsystems; reactions are grouped by the KEGG pathway of their KEGG reaction, so a group may be only a fragment of its pathway. Arrows are two-way because the pipeline did not curate directions.

1. Butanoyl-CoA:oxygen 2-oxidoreductase, EC 1.3.3.6, 1.3.8.1, 1.3.8.7, 1.3.99.-, 1.3.99.2, 1.3.99.3
   H(+) + crotonoyl-CoA(4-) + FADH2 ⇌ H(+) + butanoyl-CoA + FAD  (intracellular)
   Genes: XCAW_03340

2. Butanoyl-CoA:(acceptor) 2,3-oxidoreductase, EC 1.3.1.44, 1.3.8.1, 1.3.99.2
   H(+) + NADH(2-) + crotonoyl-CoA(4-) ⇌ butanoyl-CoA + NAD(+)  (intracellular)
   Genes: XCAW_03340

3. (S)-3-Hydroxybutanoyl-CoA:NAD+ oxidoreductase, EC 1.1.1.157, 1.1.1.211, 1.1.1.35
   H(+) + NADH(2-) + acetoacetyl-CoA(4-) ⇌ (S)-3-hydroxybutanoyl-CoA(4-) + NAD(+)  (intracellular)
   Genes: XCAW_01811 or XCAW_03030

4. (S)-3-Hydroxybutanoyl-CoA hydro-lyase, EC 4.2.1.-, 4.2.1.116, 4.2.1.17, 4.2.1.55
   H2O + crotonoyl-CoA(4-) ⇌ (S)-3-hydroxybutanoyl-CoA(4-)  (intracellular)
   Genes: XCAW_03030 or XCAW_02741

5. (S)-3-Hydroxybutanoyl-CoA 3-epimerase, EC 5.1.2.3
   (R)-3-hydroxybutanoyl-CoA(4-) ⇌ (S)-3-hydroxybutanoyl-CoA(4-)  (intracellular)
   Genes: XCAW_03030

6. (S)-3-Hydroxybutanoyl-CoA:NADP+ oxidoreductase, EC 1.1.1.157, 1.1.1.35
   H(+) + acetoacetyl-CoA(4-) + NADPH ⇌ (S)-3-hydroxybutanoyl-CoA(4-) + NADP(+)  (intracellular)
   Genes: XCAW_01811 or XCAW_03030

7. Succinate-semialdehyde:NADP+ oxidoreductase, EC 1.2.1.16, 1.2.1.79
   2 H(+) + succinate(2-) + NADPH ⇌ 4-oxobutanoate + H2O + NADP(+)  (intracellular)
   Genes: XCAW_02142

8. (R)-3-Hydroxybutanoyl-CoA:NADP+ oxidoreductase, EC 1.1.1.36
   H(+) + acetoacetyl-CoA(4-) + NADPH ⇌ (R)-3-hydroxybutanoyl-CoA(4-) + NADP(+)  (intracellular)
   Genes: XCAW_02066 or XCAW_04182

9. (3R)-3-Hydroxybutanoyl-CoA hydro-lyase, EC 1.1.1.36, 4.2.1.55
   H2O + crotonoyl-CoA(4-) ⇌ (R)-3-hydroxybutanoyl-CoA(4-)  (intracellular)
   Genes: XCAW_02741

10. R04254, EC 2.3.1.-
   CoA + poly(3-hydroxybutyrate) ⇌ (R)-3-hydroxybutanoyl-CoA(4-)  (intracellular)
   Genes: XCAW_01775

11. Succinate-semialdehyde:NAD+ oxidoreductase, EC 1.2.1.16, 1.2.1.24
   2 H(+) + NADH(2-) + succinate(2-) ⇌ 4-oxobutanoate + H2O + NAD(+)  (intracellular)
   Genes: XCAW_02142

12. (R)-3-Hydroxybutanoate:NAD+ oxidoreductase, EC 1.1.1.30
   (R)-3-hydroxybutanoate + NAD(+) ⇌ H(+) + NADH(2-) + acetoacetate  (intracellular)
   Genes: XCAW_01778

13. (S)-3-hydroxy-3-methylglutaryl-CoA acetoacetate-lyase (acetyl-CoA-forming), EC 4.1.3.4
   acetoacetate + acetyl-CoA(4-) ⇌ (3S)-3-hydroxy-3-methylglutaryl-CoA(5-)  (intracellular)
   Genes: XCAW_02550

14. succinyl-CoA:acetoacetate CoA-transferase, EC 2.8.3.5
   acetoacetate + succinyl-CoA(5-) ⇌ acetoacetyl-CoA(4-) + succinate(2-)  (intracellular)
   Genes: XCAW_04277 or XCAW_04278

15. Acetyl-CoA:acetyl-CoA C-acetyltransferase, EC 2.3.1.16, 2.3.1.9
   CoA + acetoacetyl-CoA(4-) ⇌ 2 acetyl-CoA(4-)  (intracellular)
   Genes: XCAW_00610 or XCAW_02998

16. (E)-Glutaconate CoA-transferase, EC 2.8.3.12
   H(+) + 2-hydroxyglutarate(2-) + acetyl-CoA(4-) ⇌ acetate + 2-Hydroxyglutaryl-CoA  (intracellular)
   Genes: XCAW_00771 or XCAW_00772

17. Acetyl-CoA:formate C-acetyltransferase, EC 1.97.1.4, 2.3.1.54
   CoA + pyruvate ⇌ acetyl-CoA(4-) + formate  (intracellular)
   Genes: XCAW_00854 or XCAW_00856 or XCAW_00857 or XCAW_00990 or XCAW_02793 or XCAW_04361

18. pyruvate:ferredoxin 2-oxidoreductase (CoA-acetylating), EC 1.2.7.-, 1.2.7.1
   H(+) + CO(2) + reduced ferredoxin + acetyl-CoA(4-) ⇌ CoA + oxidized ferredoxin + pyruvate  (intracellular)
   Genes: XCAW_00854 or XCAW_00856 or XCAW_00857 or XCAW_00990 or XCAW_02793 or XCAW_04361

19. pyruvate:pyruvate acetaldehydetransferase (decarboxylating), EC 2.2.1.6, 4.1.3.18
   H(+) + 2 pyruvate ⇌ CO(2) + 2-acetyllactate  (intracellular)
   Genes: XCAW_04146 or XCAW_04147

20. Succinate:ubiquinone oxidoreductase, EC 1.3.5.1
   succinate(2-) + Ubiquinone ⇌ Ubiquinol + fumarate(2-)  (intracellular)
   Genes: XCAW_01743 or XCAW_01745 or XCAW_01746 or XCAW_01747

Genes: XCAW_03340, XCAW_01811, XCAW_03030, XCAW_02741, XCAW_00610, XCAW_02998, XCAW_02550, XCAW_01778, XCAW_04277, XCAW_04278, XCAW_02142, XCAW_04146, XCAW_04147, XCAW_02066, XCAW_04182, XCAW_01775, XCAW_00771, XCAW_00772, XCAW_00854, XCAW_00856, XCAW_00857, XCAW_00990, XCAW_02793, XCAW_04361, XCAW_01743, XCAW_01745, XCAW_01746, XCAW_01747

Subsystem: Butanoate metabolism